Putative Transporters in an organism or community that the file does not name
Subsystem of L_vaginalis (behzadk/ParaGEM), a genome-scale metabolic model of an organism or community that the file does not name. It holds 3 reactions and 1 gene.
The model file names no subsystems; reactions are grouped by the subsystem or pathway that their identifiers have in BiGG, VMH, KEGG or MetaCyc, so a group may be only a fragment of its pathway.

1. D-galactarte transport via proton symport, reversible (GALCTt2r)
   D-Galactarate [extracellular space] + H+ [extracellular space] <=> D-Galactarate [cytosol] + H+ [cytosol]
   Genes: EEJ40884_1

2. D-glucarate transport via proton symport, reversible (GLCRt2r)
   D-Glucarate [extracellular space] + H+ [extracellular space] <=> D-Glucarate [cytosol] + H+ [cytosol]
   Genes: EEJ40884_1

3. 4-aminobutyrate/glutamate antiport (GLUABUTt7)
   4-Aminobutanoate [cytosol] + L-Glutamate [extracellular space] <=> L-Glutamate [cytosol] + 4-Aminobutanoate [extracellular space]